Rhodosporidium toruloides-GEM_v1.3.0 (SysBioChalmers/MESBcourse): Tryptophan metabolism
Organism: Rhodotorula toruloides NP11
60 reactions and 23 genes.
The model file names no subsystems; reactions are grouped by the subsystem or pathway that their identifiers have in BiGG, VMH, KEGG or MetaCyc, so a group may be only a fragment of its pathway.

reaction | equation | compartment | EC | gene rule | PMID
acetyl-CoA C-acetyltransferase | 11.523 prot_M7WL18 + 2 acetyl-CoA => acetoacetyl-CoA + coenzyme A | cytoplasm | 2.3.1.9 | RHTO_02048 | -
acetyl-CoA C-acetyltransferase | 11.523 prot_M7WL18 [cytoplasm] + 2 acetyl-CoA [mitochondrion] => acetoacetyl-CoA [mitochondrion] + coenzyme A [mitochondrion] | several | 2.3.1.9 | RHTO_02048 | -
aldehyde dehydrogenase (acetylaldehyde, NAD) | 0.0910196 prot_M7WSZ7 [cytoplasm] + acetaldehyde [mitochondrion] + H2O [mitochondrion] + NAD [mitochondrion] => acetate [mitochondrion] + 2 H+ [mitochondrion] + NADH [mitochondrion] | several | 1.2.1.5 | RHTO_02062 | -
aldehyde dehydrogenase (acetylaldehyde, NAD) | 0.394855 prot_M7WN91 [cytoplasm] + acetaldehyde [mitochondrion] + H2O [mitochondrion] + NAD [mitochondrion] => acetate [mitochondrion] + 2 H+ [mitochondrion] + NADH [mitochondrion] | several | 1.2.1.5 | RHTO_04310 | -
aldehyde dehydrogenase (acetylaldehyde, NAD) | 0.445543 prot_M7X6W7 [cytoplasm] + acetaldehyde [mitochondrion] + H2O [mitochondrion] + NAD [mitochondrion] => acetate [mitochondrion] + 2 H+ [mitochondrion] + NADH [mitochondrion] | several | 1.2.1.5 | RHTO_04425 | -
aldehyde dehydrogenase (acetylaldehyde, NAD) | 0.420822 prot_M7WKL7 [cytoplasm] + acetaldehyde [mitochondrion] + H2O [mitochondrion] + NAD [mitochondrion] => acetate [mitochondrion] + 2 H+ [mitochondrion] + NADH [mitochondrion] | several | 1.2.1.5 | RHTO_05838 | -
aldehyde dehydrogenase (acetylaldehyde, NADP) | 0.0910196 prot_M7WSZ7 [cytoplasm] + acetaldehyde [mitochondrion] + H2O [mitochondrion] + NADP(+) [mitochondrion] => acetate [mitochondrion] + 2 H+ [mitochondrion] + NADPH [mitochondrion] | several | 1.2.1.5 | RHTO_02062 | -
aldehyde dehydrogenase (acetylaldehyde, NADP) | 0.394855 prot_M7WN91 [cytoplasm] + acetaldehyde [mitochondrion] + H2O [mitochondrion] + NADP(+) [mitochondrion] => acetate [mitochondrion] + 2 H+ [mitochondrion] + NADPH [mitochondrion] | several | 1.2.1.5 | RHTO_04310 | -
aldehyde dehydrogenase (acetylaldehyde, NADP) | 0.445543 prot_M7X6W7 [cytoplasm] + acetaldehyde [mitochondrion] + H2O [mitochondrion] + NADP(+) [mitochondrion] => acetate [mitochondrion] + 2 H+ [mitochondrion] + NADPH [mitochondrion] | several | 1.2.1.5 | RHTO_04425 | -
aldehyde dehydrogenase (acetylaldehyde, NADP) | 0.420822 prot_M7WKL7 [cytoplasm] + acetaldehyde [mitochondrion] + H2O [mitochondrion] + NADP(+) [mitochondrion] => acetate [mitochondrion] + 2 H+ [mitochondrion] + NADPH [mitochondrion] | several | 1.2.1.5 | RHTO_05838 | -
aldehyde dehydrogenase (indole-3-acetaldehyde, NAD) | 0.0910196 prot_M7WSZ7 [cytoplasm] + H2O [mitochondrion] + indol-3-ylacetaldehyde [mitochondrion] + NAD [mitochondrion] => 2 H+ [mitochondrion] + indole-3-acetate [mitochondrion] + NADH [mitochondrion] | several | 1.2.1.5 | RHTO_02062 | -
aldehyde dehydrogenase (indole-3-acetaldehyde, NAD) | 0.267458 prot_M7WN91 [cytoplasm] + H2O [mitochondrion] + indol-3-ylacetaldehyde [mitochondrion] + NAD [mitochondrion] => 2 H+ [mitochondrion] + indole-3-acetate [mitochondrion] + NADH [mitochondrion] | several | 1.2.1.5 | RHTO_04310 | -
aldehyde dehydrogenase (indole-3-acetaldehyde, NAD) | 0.301792 prot_M7X6W7 [cytoplasm] + H2O [mitochondrion] + indol-3-ylacetaldehyde [mitochondrion] + NAD [mitochondrion] => 2 H+ [mitochondrion] + indole-3-acetate [mitochondrion] + NADH [mitochondrion] | several | 1.2.1.5 | RHTO_04425 | -
aldehyde dehydrogenase (indole-3-acetaldehyde, NAD) | 0.285047 prot_M7WKL7 [cytoplasm] + H2O [mitochondrion] + indol-3-ylacetaldehyde [mitochondrion] + NAD [mitochondrion] => 2 H+ [mitochondrion] + indole-3-acetate [mitochondrion] + NADH [mitochondrion] | several | 1.2.1.5 | RHTO_05838 | -
aldehyde dehydrogenase (indole-3-acetaldehyde, NADP) | 0.0910196 prot_M7WSZ7 [cytoplasm] + H2O [mitochondrion] + indol-3-ylacetaldehyde [mitochondrion] + NADP(+) [mitochondrion] => 2 H+ [mitochondrion] + indole-3-acetate [mitochondrion] + NADPH [mitochondrion] | several | 1.2.1.5 | RHTO_02062 | -
aldehyde dehydrogenase (indole-3-acetaldehyde, NADP) | 0.267458 prot_M7WN91 [cytoplasm] + H2O [mitochondrion] + indol-3-ylacetaldehyde [mitochondrion] + NADP(+) [mitochondrion] => 2 H+ [mitochondrion] + indole-3-acetate [mitochondrion] + NADPH [mitochondrion] | several | 1.2.1.5 | RHTO_04310 | -
aldehyde dehydrogenase (indole-3-acetaldehyde, NADP) | 0.301792 prot_M7X6W7 [cytoplasm] + H2O [mitochondrion] + indol-3-ylacetaldehyde [mitochondrion] + NADP(+) [mitochondrion] => 2 H+ [mitochondrion] + indole-3-acetate [mitochondrion] + NADPH [mitochondrion] | several | 1.2.1.5 | RHTO_04425 | -
aldehyde dehydrogenase (indole-3-acetaldehyde, NADP) | 0.285047 prot_M7WKL7 [cytoplasm] + H2O [mitochondrion] + indol-3-ylacetaldehyde [mitochondrion] + NADP(+) [mitochondrion] => 2 H+ [mitochondrion] + indole-3-acetate [mitochondrion] + NADPH [mitochondrion] | several | 1.2.1.5 | RHTO_05838 | -
Aminobutyraldehyde dehydrogenase | 0.0910196 prot_M7WSZ7 [cytoplasm] + 4-aminobutanal [mitochondrion] + H2O [mitochondrion] + NAD [mitochondrion] => gamma-aminobutyrate [mitochondrion] + 2 H+ [mitochondrion] + NADH [mitochondrion] | several | 1.2.1.5 | RHTO_02062 | -
Aminobutyraldehyde dehydrogenase | 0.267458 prot_M7WN91 [cytoplasm] + 4-aminobutanal [mitochondrion] + H2O [mitochondrion] + NAD [mitochondrion] => gamma-aminobutyrate [mitochondrion] + 2 H+ [mitochondrion] + NADH [mitochondrion] | several | 1.2.1.5 | RHTO_04310 | -
Aminobutyraldehyde dehydrogenase | 0.301792 prot_M7X6W7 [cytoplasm] + 4-aminobutanal [mitochondrion] + H2O [mitochondrion] + NAD [mitochondrion] => gamma-aminobutyrate [mitochondrion] + 2 H+ [mitochondrion] + NADH [mitochondrion] | several | 1.2.1.5 | RHTO_04425 | -
Aminobutyraldehyde dehydrogenase | 0.285047 prot_M7WKL7 [cytoplasm] + 4-aminobutanal [mitochondrion] + H2O [mitochondrion] + NAD [mitochondrion] => gamma-aminobutyrate [mitochondrion] + 2 H+ [mitochondrion] + NADH [mitochondrion] | several | 1.2.1.5 | RHTO_05838 | -
catalase | 8.62525e-06 prot_M7XNG2 + 2 hydrogen peroxide => 2 H2O + oxygen | cytoplasm | 1.11.1.6 | RHTO_01370 | -
catalase | 8.62525e-06 prot_M7XNG2 [cytoplasm] + 2 hydrogen peroxide [peroxisome] => 2 H2O [peroxisome] + oxygen [peroxisome] | several | 1.11.1.6 | RHTO_01370 | -
catalase | 5.74352e-06 prot_M7X4E9 [cytoplasm] + 2 hydrogen peroxide [peroxisome] => 2 H2O [peroxisome] + oxygen [peroxisome] | several | 1.11.1.6 | RHTO_02929 | -
L-tryptophan:oxygen 2,3-oxidoreductase (decyclizing) | 1.4437 prot_M7WSV5 + L-tryptophan + oxygen => N-formyl-L-kynurenine | cytoplasm | 1.13.11.52 | RHTO_07381 | -
phytoceramidase | 149.224 prot_M7Y032 [cytoplasm] + cerotic acid [endoplasmic reticulum] + phytosphingosine [endoplasmic reticulum] => ceramide-2 (C26) [endoplasmic reticulum] | several | 1.14.14.- | RHTO_00381 | -
Indole-3-acetaldehyde:NAD+ oxidoreductase | H2O + indol-3-ylacetaldehyde + NAD => 2 H+ + indole-3-acetate + NADH | cytoplasm | 1.2.1.3 | RHTO0S_21e01882g | -
2-aminoadipate transaminase | 0.0093281 prot_M7XIA6 + 2-oxoadipic acid + L-glutamate => 2-oxoglutarate + L-2-aminoadipate | cytoplasm | 2.6.1.39, 2.6.1.57, 2.6.1.7 | RHTO_07353 | -
2-aminoadipate transaminase (reversible) | 0.0516737 prot_M7XIA6 + 2-oxoglutarate + L-2-aminoadipate => 2-oxoadipic acid + L-glutamate | cytoplasm | 2.6.1.39, 2.6.1.57, 2.6.1.7 | RHTO_07353 | -
phenylalanine transaminase (reversible) | 0.0145748 prot_M7X6L8 + keto-phenylpyruvate + L-glutamate => 2-oxoglutarate + L-phenylalanine | cytoplasm | 2.6.1.39, 2.6.1.57 | RHTO_00143 | -
phenylalanine transaminase | 0.0145748 prot_M7X6L8 + 2-oxoglutarate + L-phenylalanine => keto-phenylpyruvate + L-glutamate | cytoplasm | 2.6.1.39, 2.6.1.57 | RHTO_00143 | -
phenylalanine transaminase (reversible) | 0.0136083 prot_M7X1I9 + keto-phenylpyruvate + L-glutamate => 2-oxoglutarate + L-phenylalanine | cytoplasm | 2.6.1.39, 2.6.1.57 | RHTO_07034 | -
phenylalanine transaminase | 0.0136083 prot_M7X1I9 + 2-oxoglutarate + L-phenylalanine => keto-phenylpyruvate + L-glutamate | cytoplasm | 2.6.1.39, 2.6.1.57 | RHTO_07034 | -
tyrosine transaminase | 0.0145748 prot_M7X6L8 + 3-(4-hydroxyphenyl)pyruvate + L-glutamate => 2-oxoglutarate + L-tyrosine | cytoplasm | 2.6.1.39, 2.6.1.57 | RHTO_00143 | -
tryptophan transaminase | 0.0499706 prot_M7X6L8 + 2-oxoglutarate + L-tryptophan => indole-3-pyruvate + L-glutamate | cytoplasm | 2.6.1.39, 2.6.1.57 | RHTO_00143 | -
tyrosine transaminase | 0.0136083 prot_M7X1I9 + 3-(4-hydroxyphenyl)pyruvate + L-glutamate => 2-oxoglutarate + L-tyrosine | cytoplasm | 2.6.1.39, 2.6.1.57 | RHTO_07034 | -
tryptophan transaminase | 0.0466571 prot_M7X1I9 + 2-oxoglutarate + L-tryptophan => indole-3-pyruvate + L-glutamate | cytoplasm | 2.6.1.39, 2.6.1.57 | RHTO_07034 | -
tyrosine transaminase (reversible) | 0.0349794 prot_M7X6L8 + 2-oxoglutarate + L-tyrosine => 3-(4-hydroxyphenyl)pyruvate + L-glutamate | cytoplasm | 2.6.1.39, 2.6.1.57 | RHTO_00143 | -
tyrosine transaminase (reversible) | 0.03266 prot_M7X1I9 + 2-oxoglutarate + L-tyrosine => 3-(4-hydroxyphenyl)pyruvate + L-glutamate | cytoplasm | 2.6.1.39, 2.6.1.57 | RHTO_07034 | -
3-hydroxy-L-kynurenine hydrolase | 4.65151 prot_M7XBT5 + 3-hydroxy-L-kynurenine + H2O => 3-hydroxyanthranilate + L-alanine | cytoplasm | 3.7.1.3 | RHTO_02095 | -
3-hydroxyanthranilate 3,4-dioxygenase | 0.241 prot_M7XKN2 + 3-hydroxyanthranilate + oxygen => 2-amino-3-carboxymuconate-6-semialdehyde + H+ | cytoplasm | 1.13.11.6 | RHTO_04617 | -
kynurenine aminotransferase (reversible) | 0.0093281 prot_M7XIA6 + L-alanine + kynurenic acid => L-kynurenine + pyruvate | cytoplasm | 2.6.1.7 | RHTO_07353 | -
kynureninase | 1.01752 prot_M7XBT5 + H2O + L-kynurenine => anthranilate + H+ + L-alanine | cytoplasm | 3.7.1.3 | RHTO_02095 | -
kynurenine 3-monooxygenase | 8.20608 prot_M7XHR0 + H+ + L-kynurenine + NADPH + oxygen => 3-hydroxy-L-kynurenine + H2O + NADP(+) | cytoplasm | 1.14.13.9 | RHTO_04218 | -
aldehyde dehydrogenase (acetaldehyde, NADP) | 18.9004 prot_M7WN91 + acetaldehyde + H2O + NADP(+) => acetate + 2 H+ + NADPH | cytoplasm | 1.2.1.4 | RHTO_04310 | -
aldehyde dehydrogenase (acetaldehyde, NADP) | 21.3267 prot_M7X6W7 + acetaldehyde + H2O + NADP(+) => acetate + 2 H+ + NADPH | cytoplasm | 1.2.1.4 | RHTO_04425 | -
aldehyde dehydrogenase (acetaldehyde, NADP) | 20.1433 prot_M7WKL7 + acetaldehyde + H2O + NADP(+) => acetate + 2 H+ + NADPH | cytoplasm | 1.2.1.4 | RHTO_05838 | -
aldehyde dehydrogenase (indole-3-acetaldehyde, NADP) | 3.13612 prot_M7WN91 + H2O + indol-3-ylacetaldehyde + NADP(+) => 2 H+ + indole-3-acetate + NADPH | cytoplasm | 1.2.1.4 | RHTO_04310 | -
aldehyde dehydrogenase (indole-3-acetaldehyde, NADP) | 3.53872 prot_M7X6W7 + H2O + indol-3-ylacetaldehyde + NADP(+) => 2 H+ + indole-3-acetate + NADPH | cytoplasm | 1.2.1.4 | RHTO_04425 | -
aldehyde dehydrogenase (indole-3-acetaldehyde, NADP) | 3.34237 prot_M7WKL7 + H2O + indol-3-ylacetaldehyde + NADP(+) => 2 H+ + indole-3-acetate + NADPH | cytoplasm | 1.2.1.4 | RHTO_05838 | -
kynurenine aminotransferase | 0.071469 prot_M7XIA6 + L-kynurenine + pyruvate => L-alanine + kynurenic acid | cytoplasm | 2.6.1.7 | RHTO_07353 | -
glycine-cleavage complex (lipoamide) | 0.0157487 prot_M7WKF8 [cytoplasm] + 0.0331856 prot_M7WPA9 [cytoplasm] + 0.0162134 prot_M7WR40 [cytoplasm] + dihydrolipoamide [mitochondrion] + NAD [mitochondrion] => H+ [mitochondrion] + lipoamide [mitochondrion] + NADH [mitochondrion] | several | 1.2.4.2, 1.4.4.2, 1.8.1.4, 2.1.2.10, 2.3.1.61 | RHTO_02312 and RHTO_07893 and RHTO_04225 | -
oxoglutarate dehydrogenase (lipoamide) | 0.0218152 prot_M7WKF8 [cytoplasm] + 0.0224589 prot_M7WR40 [cytoplasm] + 0.0490502 prot_M7XGI7 [cytoplasm] + 2-oxoglutarate [mitochondrion] + H+ [mitochondrion] + lipoamide [mitochondrion] => carbon dioxide [mitochondrion] + S(8)-succinyldihydrolipoamide [mitochondrion] | several | 1.2.4.2, 1.8.1.4, 2.3.1.61 | RHTO_02312 and RHTO_07893 and RHTO_07860 | -
oxoglutarate dehydrogenase (dihydrolipoamide S-succinyltransferase) | 0.153208 prot_M7WKF8 [cytoplasm] + 0.157729 prot_M7WR40 [cytoplasm] + 0.344479 prot_M7XGI7 [cytoplasm] + coenzyme A [mitochondrion] + S(8)-succinyldihydrolipoamide [mitochondrion] => dihydrolipoamide [mitochondrion] + succinyl-CoA [mitochondrion] | several | 1.2.4.2, 1.8.1.4, 2.3.1.61 | RHTO_02312 and RHTO_07893 and RHTO_07860 | -
glycine-cleavage complex (lipoamide) | 0.0157487 prot_M7WKF8 [cytoplasm] + 0.0162134 prot_M7WR40 [cytoplasm] + 0.03541 prot_M7XGI7 [cytoplasm] + dihydrolipoamide [mitochondrion] + NAD [mitochondrion] => H+ [mitochondrion] + lipoamide [mitochondrion] + NADH [mitochondrion] | several | 1.2.4.2, 1.4.4.2, 1.8.1.4, 2.1.2.10, 2.3.1.61 | RHTO_02312 and RHTO_07893 and RHTO_07860 | -
glycine-cleavage complex (lipoamide) | 0.0162134 prot_M7WR40 [cytoplasm] + 0.0361142 prot_M7X0P4 [cytoplasm] + 0.00540941 prot_M7X413 [cytoplasm] + 0.0141185 prot_M7XCY6 [cytoplasm] + dihydrolipoamide [mitochondrion] + NAD [mitochondrion] => H+ [mitochondrion] + lipoamide [mitochondrion] + NADH [mitochondrion] | several | 1.2.4.2, 1.4.4.2, 1.8.1.4, 2.1.2.10, 2.3.1.61 | RHTO_02808 and RHTO_01709 and RHTO_07893 and RHTO_06925 | -
glycine-cleavage complex (lipoamide) | 23.2419 prot_M7XGI7 [cytoplasm] + dihydrolipoamide [mitochondrion] + NAD [mitochondrion] => H+ [mitochondrion] + lipoamide [mitochondrion] + NADH [mitochondrion] | several | 1.2.4.2, 1.4.4.2, 1.8.1.4, 2.1.2.10, 2.3.1.61 | RHTO_07860 | -
5-Hydroxyindoleacetaldehyde:NAD+ oxidoreductase | H2O + NAD + 5-Hydroxyindoleacetaldehyde => H+ + NADH + 5-Hydroxyindoleacetate | cytoplasm | 1.2.1.3 | RHTO0S_21e01882g | -
5-Hydroxyindoleacetaldehyde:NAD+ oxidoreductase (reversible) | H+ + NADH + 5-Hydroxyindoleacetate => H2O + NAD + 5-Hydroxyindoleacetaldehyde | cytoplasm | 1.2.1.3 | RHTO0S_21e01882g | -

Genes: RHTO_07353, RHTO_02095, RHTO_04617, RHTO_02048, RHTO_04310, RHTO_04425, RHTO_05838, RHTO_02062, RHTO_01370, RHTO_02929, RHTO_02312, RHTO_07893, RHTO_04225, RHTO_07860, RHTO_02808, RHTO_01709, RHTO_06925, RHTO_04218, RHTO_07381, RHTO_00143, RHTO_07034, RHTO_00381, RHTO0S_21e01882g